One subsystem of AGORA2 Escherichia coli DEC7A, a genome-scale metabolic model of Escherichia coli DEC7A, version 2.01: 12 reactions and 11 genes.

1. ATP:Pantothenate 4-Phosphotransferase, EC 2.7.1.33
   ATP + pantetheine ⇌ ADP + H+ + Pantetheine 4-phosphate  (cytosol)
   Genes: 868165.3.4771_7.peg

2. Phosphopantetheine Adenylyltransferase (Ec 2.7.7.3)
   ATP + H+ + Pantetheine 4-phosphate → Dephospho-CoA + Diphosphate  (cytosol)
   Genes: 868165.3.4326_15.peg

3. Dephospho Coenzyme A Kinase, EC 2.7.1.24
   ATP + Dephospho-CoA → ADP + CoA + H+  (cytosol)
   Genes: 868165.3.474_12.peg

4. 2 dehydropantoate formaldehyde lyase 3 methyl 2 oxobutanoate forming
   2-Dehydropantoate ⇌ 3-methyl-2-oxobutanoate + formaldehyde  (cytosol)
   Genes: ECDEC7A_RS01680

5. 3-methyl-2-oxobutanoate hydroxymethyltransferase, EC 2.1.2.11
   3-methyl-2-oxobutanoate + H2O + 5,10-Methylenetetrahydrofolate → 2-Dehydropantoate + 5,6,7,8-Tetrahydrofolate  (cytosol)
   Genes: 868165.3.506.peg

6. 2-dehydropantoate 2-reductase, EC 1.1.1.169
   2-Dehydropantoate + H+ + NADPH → NADP+ + (R)-Pantoate  (cytosol)
   Genes: 868165.3.817.peg

7. pantothenate synthase, EC 6.3.2.1
   beta-alanine + ATP + (R)-Pantoate → AMP + H+ + (R)-Pantothenate + Diphosphate  (cytosol)
   Genes: 868165.3.505.peg

8. Pantothenate Kinase, EC 2.7.1.33
   ATP + (R)-Pantothenate → D-4-Phosphopantothenate + ADP + H+  (cytosol)
   Genes: 868165.3.4771_7.peg

9. (R)-4-Phosphopantothenate:L-Cysteine Ligase Ec:6.3.2.5
   D-4-Phosphopantothenate + CTP + L-cysteine → N-((R)-4-Phosphopantothenoyl)-L-cysteine + CMP + H+ + Diphosphate  (cytosol)
   Genes: 868165.3.4332.peg or 868165.3.4333.peg

10. Phosphopantothenoylcysteine Decarboxylase, EC 4.1.1.36
   N-((R)-4-Phosphopantothenoyl)-L-cysteine + H+ → CO2 + Pantetheine 4-phosphate  (cytosol)
   Genes: 868165.3.4332.peg or 868165.3.4333.peg

11. acyl-carrier protein synthase, EC 2.7.8.7
   apoprotein + CoA → acyl carrier protein + H+ + adenosine 3,5-bismonophosphate(4-)  (cytosol)
   Genes: ECDEC7A_RS09545

12. [acyl-carrier-protein] phosphodiesterase, EC 3.1.4.14
   acyl carrier protein + H2O → apoprotein + H+ + Pantetheine 4-phosphate  (cytosol)
   Genes: ECDEC7A_RS20130

Genes: ECDEC7A_RS01680, ECDEC7A_RS09545, ECDEC7A_RS20130, 868165.3.474_12.peg, 868165.3.817.peg, 868165.3.506.peg, 868165.3.505.peg, 868165.3.4771_7.peg, 868165.3.4332.peg, 868165.3.4333.peg, 868165.3.4326_15.peg

Subsystem: CoA synthesis